Galactose metabolism in an organism or community that the file does not name
Subsystem of SRR9275192.asm1 (Gibbons-Lab/2021_microbiome_course_data), a genome-scale metabolic model of an organism or community that the file does not name. It holds 3 reactions and 2 genes.
The model file names no subsystems; reactions are grouped by the subsystem or pathway that their identifiers have in BiGG, VMH, KEGG or MetaCyc, so a group may be only a fragment of its pathway.

1. Galactose-6-phosphate isomerase
   D-Galactose 6-phosphate ⇌ D-Tagatose 6-phosphate  (cytosol)

2. Galactose 1 phosphate uridylyltransferase, EC 2.7.7.10, 2.7.7.64
   Alpha-D-Galactose 1-phosphate + H+ + UTP ⇌ Diphosphate + UDPgalactose  (cytosol)
   Genes: k141_16_94

3. Raffinose galactohydrolase, EC 3.2.1.22
   H2O + Raffinose → D-Galactose + Sucrose  (cytosol)
   Genes: k141_2_18

Genes: k141_16_94, k141_2_18